One subsystem of SRR9220721.asm1 (Gibbons-Lab/2021_microbiome_course_data), a genome-scale metabolic model of an organism or community that the file does not name: 401 reactions and 326 genes (part 2 of 3).
The model file names no subsystems; reactions are grouped by the subsystem or pathway that their identifiers have in BiGG, VMH, KEGG or MetaCyc, so a group may be only a fragment of its pathway.

- ATP [cytosol] + D-Glucose [periplasm] + H2O [cytosol] -> ADP [cytosol] + D-Glucose [cytosol] + H+ [cytosol] + Phosphate [cytosol]. D-glucose transport via ABC system (periplasm) (EC 3.6.3.17), encoded by (k141_43_103 and k141_43_104) or (k141_206_101 and k141_206_102 and k141_206_103).
- D-Glucose [periplasm] + H+ [periplasm] -> D-Glucose [cytosol] + H+ [cytosol]. D-glucose transport in via proton symport (periplasm), encoded by k141_202_35.
- ATP [cytosol] + L-Glutamine [periplasm] + H2O [cytosol] -> ADP [cytosol] + L-Glutamine [cytosol] + H+ [cytosol] + Phosphate [cytosol]. L-glutamine transport via ABC system (periplasm) (EC 3.6.3.21), encoded by (k141_122_248 and k141_149_86) or (k141_40_92 and k141_40_93 and k141_40_94).
- ATP [cytosol] + L-Glutamate [periplasm] + H2O [cytosol] -> ADP [cytosol] + L-Glutamate [cytosol] + H+ [cytosol] + Phosphate [cytosol]. L-glutamate transport via ABC system (periplasm) (EC 3.6.3.21), encoded by (k141_122_245 and k141_122_246 and k141_122_247 and k141_122_248) or (k141_167_10 and k141_167_7 and k141_167_8 and k141_167_9).
- 4-Aminobutanoate [cytosol] + L-Glutamate [periplasm] <-> 4-Aminobutanoate [periplasm] + L-Glutamate [cytosol]. 4-aminobutyrate/glutamate antiport (periplasm), encoded by k141_27_2.
- 4-Aminobutanoate [periplasm] + H+ [periplasm] -> 4-Aminobutanoate [cytosol] + H+ [cytosol]. 4-aminobutyrate transport in via proton symport (periplasm), encoded by k141_202_335.
- L-Glutamate [periplasm] + H+ [periplasm] -> L-Glutamate [cytosol] + H+ [cytosol]. L-glutamate transport via proton symport, reversible (periplasm), encoded by k141_195_122 or k141_202_20.
- L-Glutamate [periplasm] + Sodium [periplasm] -> L-Glutamate [cytosol] + Sodium [cytosol]. Na+/glutamate symport (periplasm), encoded by k141_202_20 or k141_94_4.
- D-Glyceraldehyde [periplasm] <-> D-Glyceraldehyde [cytosol]. Glyceraldehyde facilitated diffusion (periplasm), encoded by k141_128_94.
- ATP [cytosol] + Glycerol 2-phosphate [periplasm] + H2O [cytosol] -> ADP [cytosol] + Glycerol 2-phosphate [cytosol] + H+ [cytosol] + Phosphate [cytosol]. Sn-Glycerol 2-phosphate transport via ABC system (periplasm), encoded by k141_43_101 and k141_43_102 and k141_43_103 and k141_43_104.
- ATP [cytosol] + Glycerol 3-phosphate [periplasm] + H2O [cytosol] -> ADP [cytosol] + Glycerol 3-phosphate [cytosol] + H+ [cytosol] + Phosphate [cytosol]. Sn-Glycerol 3-phosphate transport via ABC system (periplasm) (EC 3.6.3.20), encoded by k141_43_101 and k141_43_102 and k141_43_103 and k141_43_104.
- Glycerol 3-phosphate [periplasm] + Phosphate [cytosol] -> Glycerol 3-phosphate [cytosol] + Phosphate [periplasm]. Glycerol-3-phosphate : phosphate antiporter (periplasm), encoded by k141_206_9.
- (R)-Glycerate [periplasm] + H+ [periplasm] -> (R)-Glycerate [cytosol] + H+ [cytosol]. D-glycerate transport via proton symport, reversible (periplasm), encoded by k141_122_112 or k141_202_209.
- Glycolate [periplasm] + H+ [periplasm] -> Glycolate [cytosol] + H+ [cytosol]. Glycolate transport via proton symport, reversible (periplasm), encoded by k141_130_40 or k141_42_58.
- Glycolate [periplasm] + Sodium [periplasm] -> Glycolate [cytosol] + Sodium [cytosol]. Glycolate transport via sodium symport (periplasm), encoded by k141_195_132.
- Glycerol [cytosol] <-> Glycerol [periplasm]. Glycerol transport via channel (periplasm), encoded by k141_128_94 (can also be spontaneous).
- Guanine [periplasm] + H+ [periplasm] -> Guanine [cytosol] + H+ [cytosol]. Guanine transport in via proton symport (periplasm), encoded by k141_125_49 or k141_202_98 or k141_32_17 or k141_94_3.
- Guanine [periplasm] <-> Guanine [cytosol]. Guanine transport via diffusion (periplasm), encoded by k141_195_135 or k141_202_101 or k141_94_3.
- H2O [periplasm] <-> H2O [cytosol]. H2O transport via diffusion (periplasm), encoded by k141_40_19 (can also be spontaneous).
- Hydrogen [periplasm] <-> Hydrogen [cytosol]. Hydrogen transport diffusion (periplasm), encoded by (k141_160_192 and k141_190_95) (can also be spontaneous).
- 3 Hydroxy 4 acetylthiobutanoic acid [periplasm] <-> 3 Hydroxy 4 acetylthiobutanoic acid [cytosol]. S 3 Hydroxyacetylthio acid transport diffusion C40   periplasm, no gene assigned.
- 3-hydroxycinnamic acid [periplasm] + H+ [periplasm] -> 3-hydroxycinnamic acid [cytosol] + H+ [cytosol]. 3-hydroxycinnamic acid transport via proton symport, reversible (periplasm), encoded by k141_120_72.
- H+ [periplasm] + Hexanoate (n-C6:0) [periplasm] -> H+ [cytosol] + Hexanoate (n-C6:0) [cytosol]. Hexanoate transport via proton symport, reversible (periplasm), encoded by k141_206_28.
- ATP [cytosol] + H2O [cytosol] + L-Histidine [periplasm] -> ADP [cytosol] + H+ [cytosol] + L-Histidine [cytosol] + Phosphate [cytosol]. L-histidine transport via ABC system (periplasm) (EC 3.6.3.21), encoded by (k141_120_45 and k141_43_100 and k141_43_98 and k141_43_99) or (k141_122_245 and k141_122_246 and k141_122_247 and k141_122_248) or (k141_160_166 and k141_160_167 and k141_160_168 and k141_160_169).
- H+ [periplasm] + L-Histidine [periplasm] -> H+ [cytosol] + L-Histidine [cytosol]. L-histidine reversible transport via proton symport (periplasm), encoded by k141_186_225 or k141_43_80.
- H+ [periplasm] + L-Homoserine [cytosol] -> H+ [cytosol] + L-Homoserine [periplasm]. L-homoserineserine efflux via proton symport, encoded by k141_40_90 or k141_80_55.
- 3-(3-hydroxy-phenyl)propionate [periplasm] + H+ [periplasm] -> 3-(3-hydroxy-phenyl)propionate [cytosol] + H+ [cytosol]. 3-(3-hydroxyphenyl)propionate transport via proton symport, reversible (periplasm), encoded by k141_120_72.
- H+ [periplasm] + Hypoxanthine [periplasm] -> H+ [cytosol] + Hypoxanthine [cytosol]. Hypoxanthine transport in via proton symport (periplasm), encoded by k141_125_49 or k141_32_17.
- Hypoxanthine [periplasm] <-> Hypoxanthine [cytosol]. Hypoxanthine transport (periplasm), encoded by k141_195_135 or k141_202_101.
- H+ [periplasm] + Isocitrate [periplasm] -> H+ [cytosol] + Isocitrate [cytosol]. Isocitrate transport in via proton symport, encoded by k141_149_14.
- H+ [periplasm] + L-Idonate [periplasm] -> H+ [cytosol] + L-Idonate [cytosol]. L-idonate transport via proton symport, reversible (periplasm) (EC 3.6.3), encoded by k141_111_9.
- H+ [periplasm] + Indole [periplasm] -> H+ [cytosol] + Indole [cytosol]. Indole transport via proton symport, irreversible (periplasm), encoded by k141_120_175 or (k141_120_175 and k141_43_5) or (k141_122_241 and k141_122_242) or (k141_122_241 and k141_122_28) or (k141_122_241 and k141_122_242 and k141_122_28).
- H+ [periplasm] + Indole [periplasm] -> H+ [cytosol] + Indole [cytosol]. Indole transport via proton symport, reversible (periplasm), encoded by k141_122_146.
- Myo-Inositol [periplasm] + Sodium [periplasm] -> Myo-Inositol [cytosol] + Sodium [cytosol]. Na+/myo-inositol symporter (periplasm), encoded by k141_125_16.
- ATP [cytosol] + H2O [cytosol] + Isethionic acid [periplasm] -> ADP [cytosol] + H+ [cytosol] + Isethionic acid [cytosol] + Phosphate [cytosol]. Isethionate transport via ABC system (periplasm), encoded by k141_120_81 or k141_190_124 or (k141_120_81 and k141_120_82) or (k141_190_124 and k141_190_127) or (k141_120_80 and k141_120_81 and k141_120_82) or (k141_190_124 and k141_190_126 and k141_190_127).
- L-alanine-D-glutamate [periplasm] + H+ [periplasm] -> L-alanine-D-glutamate [cytosol] + H+ [cytosol]. L-alanyl-D-glutamate transport in via proton symport (periplasm), encoded by k141_149_364 or k141_195_72 or k141_38_100 or k141_43_36.
- L-alanine-L-glutamate [periplasm] + H+ [periplasm] -> L-alanine-L-glutamate [cytosol] + H+ [cytosol]. L-alanyl-L-glutamate transport in via proton symport (periplasm), encoded by k141_149_364 or k141_195_72 or k141_38_100 or k141_43_36.
- H+ [periplasm] + Lipoate [periplasm] -> H+ [cytosol] + Lipoate [cytosol]. Lipoate transport via proton symport (periplasm), no gene assigned.
- H+ [periplasm] + L-Lyxose [periplasm] -> H+ [cytosol] + L-Lyxose [cytosol]. L-Lyxose transport via proton symport (periplasm), encoded by k141_128_36.
- H+ [periplasm] + L-Lactate [periplasm] -> H+ [cytosol] + L-Lactate [cytosol]. L-lactate reversible transport via proton symport (periplasm), encoded by k141_130_40 or k141_42_58.
- 2 H+ [periplasm] + D-Malate [periplasm] -> 2 H+ [cytosol] + D-Malate [cytosol]. D-Malate transport via proton symport (2 H) (periplasm), encoded by k141_34_8.
- ATP [cytosol] + H2O [cytosol] + Maltohexaose [periplasm] -> ADP [cytosol] + H+ [cytosol] + Maltohexaose [cytosol] + Phosphate [cytosol]. Maltohexaose transport via ABC system (periplasm), encoded by k141_195_164 and k141_195_165 and k141_195_166 and k141_195_167.
- ATP [cytosol] + H2O [cytosol] + Maltopentaose [periplasm] -> ADP [cytosol] + H+ [cytosol] + Maltopentaose [cytosol] + Phosphate [cytosol]. Maltopentaose transport via ABC system (periplasm), encoded by k141_195_164 and k141_195_165 and k141_195_166 and k141_195_167.
- ATP [cytosol] + H2O [cytosol] + Maltotriose [periplasm] -> ADP [cytosol] + H+ [cytosol] + Maltotriose [cytosol] + Phosphate [cytosol]. Maltotriose transport via ABC system (periplasm) (EC 3.6.3), encoded by k141_195_164 and k141_195_165 and k141_195_166 and k141_195_167.
- ATP [cytosol] + H2O [cytosol] + Maltotetraose [periplasm] -> ADP [cytosol] + H+ [cytosol] + Maltotetraose [cytosol] + Phosphate [cytosol]. Maltotetraose transport via ABC system (periplasm) (EC 3.6.3), encoded by k141_195_164 and k141_195_165 and k141_195_166 and k141_195_167.
- ATP [cytosol] + H2O [cytosol] + Maltose [periplasm] -> ADP [cytosol] + H+ [cytosol] + Maltose [cytosol] + Phosphate [cytosol]. Maltose transport via ABC system (periplasm) (EC 3.6.3.19), encoded by k141_195_164 and k141_195_165 and k141_195_166 and k141_195_167.
- 2 H+ [periplasm] + L-Malate [periplasm] -> 2 H+ [cytosol] + L-Malate [cytosol]. Malate transport via proton symport (2 H) (periplasm), encoded by k141_34_8.
- 3 H+ [periplasm] + L-Malate [periplasm] -> 3 H+ [cytosol] + L-Malate [cytosol]. Malate transport via proton symport (3 H) (periplasm), encoded by k141_195_65 or k141_195_80.
- D-Mannose 6-phosphate [periplasm] + 2 Phosphate [cytosol] -> D-Mannose 6-phosphate [cytosol] + 2 Phosphate [periplasm]. Mannose-6-phosphate transport via phosphate antiport (periplasm), encoded by k141_125_1.
- Methanol [periplasm] <-> Methanol [cytosol]. Methanol reversible transport via diffusion (periplasm), spontaneous (no gene).
- ATP [cytosol] + H2O [cytosol] + D-Methionine [periplasm] -> ADP [cytosol] + H+ [cytosol] + D-Methionine [cytosol] + Phosphate [cytosol]. D-methionine transport via ABC system (periplasm), encoded by (k141_186_311 and k141_186_312) or (k141_186_310 and k141_186_311 and k141_186_312).
- H+ [periplasm] + 1-O-methyl-Beta-D-glucuronate [periplasm] -> H+ [cytosol] + 1-O-methyl-Beta-D-glucuronate [cytosol]. 1-O-methyl-Beta-D-glucuronate transport via proton symport (periplasm), encoded by k141_149_383.
- ATP [cytosol] + H2O [cytosol] + L-Methionine Sulfoxide [periplasm] -> ADP [cytosol] + H+ [cytosol] + L-Methionine Sulfoxide [cytosol] + Phosphate [cytosol]. L-methionine S-oxide transport via ABC system (periplasm), no gene assigned.
- ATP [cytosol] + H2O [cytosol] + L-methionine-R-sulfoxide [periplasm] -> ADP [cytosol] + H+ [cytosol] + L-methionine-R-sulfoxide [cytosol] + Phosphate [cytosol]. L-methionine R-oxide transport via ABC system (periplasm), no gene assigned.
- H+ [periplasm] + Magnesium [periplasm] -> H+ [cytosol] + Magnesium [cytosol]. Magnesium transport in via proton symport (periplasm), encoded by k141_80_47.
- H+ [periplasm] + S-Methyl-L-methionine [periplasm] -> H+ [cytosol] + S-Methyl-L-methionine [cytosol]. S-methylmethionine permease (periplasm), encoded by k141_206_95.
- ATP [cytosol] + H2O [cytosol] + Methanesulfonate [periplasm] -> ADP [cytosol] + H+ [cytosol] + Methanesulfonate [cytosol] + Phosphate [cytosol]. Methanesulfonate transport via ABC system (periplasm), encoded by k141_120_81 or k141_190_124 or (k141_120_81 and k141_120_82) or (k141_190_124 and k141_190_127) or (k141_120_80 and k141_120_81 and k141_120_82) or (k141_190_124 and k141_190_126 and k141_190_127).
- M-Xylene [periplasm] <-> M-Xylene [cytosol]. Passive diffusion, no gene assigned.
- H+ [periplasm] + Nicotinate [periplasm] -> H+ [cytosol] + Nicotinate [cytosol]. Nicotinic acid transport via proton symport  periplasm, encoded by k141_186_58.
- H+ [periplasm] + Ammonium [cytosol] -> H+ [cytosol] + Ammonium [periplasm]. Ammonia transport out via proton antiport, encoded by k141_55_51.
- NMN [periplasm] -> NMN [cytosol]. NMN permease (periplasm), encoded by k141_38_55.
- ATP [cytosol] + H2O [cytosol] + Nitrate [periplasm] -> ADP [cytosol] + H+ [cytosol] + Nitrate [cytosol] + Phosphate [cytosol]. Nitrate transport via ABC system (periplasm) (EC 3.6.3.26), encoded by k141_190_127 or (k141_120_81 and k141_120_82) or (k141_120_81 and k141_190_126).
- H+ [periplasm] + Nitrate [periplasm] -> H+ [cytosol] + Nitrate [cytosol]. Nitrate transport in via proton symport (periplasm), encoded by k141_27_28.
- 2 H+ [periplasm] + Oxaloacetate [periplasm] -> 2 H+ [cytosol] + Oxaloacetate [cytosol]. Oxaloacetate transport via proton symport 2 H  periplasm, encoded by k141_34_8.
- 2 H+ [periplasm] + Orotate [periplasm] -> 2 H+ [cytosol] + Orotate [cytosol]. Orotate transport via proton symport (2 H) (periplasm), encoded by k141_34_8.
- ATP [cytosol] + H2O [cytosol] + 1,2-didodecanoyl-sn-glycerol 3-phosphate [cytosol] -> ADP [cytosol] + H+ [cytosol] + 1,2-didodecanoyl-sn-glycerol 3-phosphate [periplasm] + Phosphate [cytosol]. Phosphatidate transport via ABC system (n-C12:0, periplasm), encoded by k141_140_20.
- ATP [cytosol] + H2O [cytosol] + 1,2-ditetradecanoyl-sn-glycerol 3-phosphate [cytosol] -> ADP [cytosol] + H+ [cytosol] + 1,2-ditetradecanoyl-sn-glycerol 3-phosphate [periplasm] + Phosphate [cytosol]. Phosphatidate transport via ABC system (n-C14:0, periplasm), encoded by k141_140_20.
- ATP [cytosol] + H2O [cytosol] + 1,2-ditetradec-7-enoyl-sn-glycerol 3-phosphate [cytosol] -> ADP [cytosol] + H+ [cytosol] + 1,2-ditetradec-7-enoyl-sn-glycerol 3-phosphate [periplasm] + Phosphate [cytosol]. Phosphatidate transport via ABC system (n-C14:1, periplasm), encoded by k141_140_20.
- ATP [cytosol] + H2O [cytosol] + 1,2-dihexadecanoyl-sn-glycerol 3-phosphate [cytosol] -> ADP [cytosol] + H+ [cytosol] + 1,2-dihexadecanoyl-sn-glycerol 3-phosphate [periplasm] + Phosphate [cytosol]. Phosphatidate transport via ABC system (n-C16:0, periplasm), encoded by k141_140_20.
- ATP [cytosol] + H2O [cytosol] + 1,2-dihexadec-9-enoyl-sn-glycerol 3-phosphate [cytosol] -> ADP [cytosol] + H+ [cytosol] + 1,2-dihexadec-9-enoyl-sn-glycerol 3-phosphate [periplasm] + Phosphate [cytosol]. Phosphatidate transport via ABC system (n-C16:1, periplasm), encoded by k141_140_20.
- ATP [cytosol] + H2O [cytosol] + 1,2-dioctadecanoyl-sn-glycerol 3-phosphate [cytosol] -> ADP [cytosol] + H+ [cytosol] + 1,2-dioctadecanoyl-sn-glycerol 3-phosphate [periplasm] + Phosphate [cytosol]. Phosphatidate transport via ABC system (n-C18:0, periplasm), encoded by k141_140_20.
- ATP [cytosol] + H2O [cytosol] + 1,2-dioctadec-11-enoyl-sn-glycerol 3-phosphate [cytosol] -> ADP [cytosol] + H+ [cytosol] + 1,2-dioctadec-11-enoyl-sn-glycerol 3-phosphate [periplasm] + Phosphate [cytosol]. Phosphatidate transport via ABC system (n-C18:1, periplasm), encoded by k141_140_20.
- Sodium [periplasm] + Phenylacetic acid [periplasm] <-> Sodium [cytosol] + Phenylacetic acid [cytosol]. Phenylacetic acid transport via sodium symport MSF, encoded by k141_195_132.
- ATP [cytosol] + H2O [cytosol] + Phosphatidylethanolamine (didodecanoyl, n-C12:0) [cytosol] -> ADP [cytosol] + H+ [cytosol] + Phosphatidylethanolamine (didodecanoyl, n-C12:0) [periplasm] + Phosphate [cytosol]. Phosphatidylethanolamine transport via ABC system (n-C12:0, periplasm), encoded by k141_140_20.
- ATP [cytosol] + H2O [cytosol] + Phosphatidylethanolamine (ditetradecanoyl, n-C14:0) [cytosol] -> ADP [cytosol] + H+ [cytosol] + Phosphatidylethanolamine (ditetradecanoyl, n-C14:0) [periplasm] + Phosphate [cytosol]. Phosphatidylethanolamine transport via ABC system (n-C14:0, periplasm), encoded by k141_140_20.
- ATP [cytosol] + H2O [cytosol] + Phosphatidylethanolamine (ditetradec-7-enoyl, n-C14:1) [cytosol] -> ADP [cytosol] + H+ [cytosol] + Phosphatidylethanolamine (ditetradec-7-enoyl, n-C14:1) [periplasm] + Phosphate [cytosol]. Phosphatidylethanolamine transport via ABC system (n-C14:1, periplasm), encoded by k141_140_20.
- ATP [cytosol] + H2O [cytosol] + Phosphatidylethanolamine (dihexadecanoyl, n-C16:0) [cytosol] -> ADP [cytosol] + H+ [cytosol] + Phosphatidylethanolamine (dihexadecanoyl, n-C16:0) [periplasm] + Phosphate [cytosol]. Phosphatidylethanolamine transport via ABC system (n-C16:0, periplasm), encoded by k141_140_20.
- ATP [cytosol] + H2O [cytosol] + Phosphatidylethanolamine (dihexadec-9enoyl, n-C16:1) [cytosol] -> ADP [cytosol] + H+ [cytosol] + Phosphatidylethanolamine (dihexadec-9enoyl, n-C16:1) [periplasm] + Phosphate [cytosol]. Phosphatidylethanolamine transport via ABC system (n-C16:1, periplasm), encoded by k141_140_20.
- ATP [cytosol] + H2O [cytosol] + Phosphatidylethanolamine (dioctadecanoyl, n-C18:0) [cytosol] -> ADP [cytosol] + H+ [cytosol] + Phosphatidylethanolamine (dioctadecanoyl, n-C18:0) [periplasm] + Phosphate [cytosol]. Phosphatidylethanolamine transport via ABC system (n-C18:0, periplasm), encoded by k141_140_20.
- ATP [cytosol] + H2O [cytosol] + Phosphatidylethanolamine (dioctadec-11-enoyl, n-C18:1) [cytosol] -> ADP [cytosol] + H+ [cytosol] + Phosphatidylethanolamine (dioctadec-11-enoyl, n-C18:1) [periplasm] + Phosphate [cytosol]. Phosphatidylethanolamine transport via ABC system (n-C18:1, periplasm), encoded by k141_140_20.
- Phosphoenolpyruvate [periplasm] + Phosphate [cytosol] -> Phosphoenolpyruvate [cytosol] + Phosphate [periplasm]. Phosphoenolpyruvate phosphate antiporter periplasm, encoded by k141_206_9.
- N-Acetyl-D-glucosamine [periplasm] + Phosphoenolpyruvate [cytosol] -> N-Acetyl-D-glucosamine 6-phosphate [cytosol] + Pyruvate [cytosol]. N-Acetyl-D-glucosamine transport via PEP:Pyr PTS  (periplasm), encoded by (k141_160_84 and k141_38_122) or (k141_160_82 and k141_160_84 and k141_72_6) or (k141_160_83 and k141_160_84 and k141_38_122) or (k141_160_82 and k141_160_83 and k141_160_84 and k141_72_6).
- N-Acetyl-D-mannosamine [periplasm] + Phosphoenolpyruvate [cytosol] -> N-Acetyl-D-mannosamine 6-phosphate [cytosol] + Pyruvate [cytosol]. N-acetyl-D-mannosamine transport via PTS  (periplasm), encoded by (k141_149_180 and k141_149_181 and k141_149_182 and k141_160_84) or (k141_149_180 and k141_149_181 and k141_149_182 and k141_160_83 and k141_160_84).
- N-Acetylmuramate [periplasm] + Phosphoenolpyruvate [cytosol] -> N-acetylmuramate 6-phosphate [cytosol] + Pyruvate [cytosol]. N-acetylmuramate transport via PEP:Pyr PTS (periplasm), encoded by (k141_160_82 and k141_160_83 and k141_160_84) or (k141_160_71 and k141_160_82 and k141_160_83 and k141_160_84).
- Arbutin [periplasm] + Phosphoenolpyruvate [cytosol] -> Arbutin 6-phosphate [cytosol] + Pyruvate [cytosol]. Arbutin transport via PEP:Pyr PTS (periplasm), encoded by (k141_160_83 and k141_160_84 and k141_202_284) or (k141_160_83 and k141_160_84 and k141_202_285).
- L-Ascorbate [periplasm] + Phosphoenolpyruvate [cytosol] -> L-ascorbate-6-phosphate [cytosol] + Pyruvate [cytosol]. L-ascorbate transport via PEP:Pyr PTS (periplasm), encoded by (k141_160_83 and k141_160_84 and k141_195_11 and k141_195_12) or (k141_160_83 and k141_160_84 and k141_195_11 and k141_195_12 and k141_195_13).
- Cellobiose [extracellular space] + Phosphoenolpyruvate [cytosol] -> 6-Phospho-beta-D-glucosyl-(1,4)-D-glucose [cytosol] + Pyruvate [cytosol]. Cellobiose transport via PEPPyr PTS, encoded by k141_160_83 or (k141_149_262 and k141_160_83) or (k141_149_261 and k141_149_262 and k141_160_83) or (k141_149_261 and k141_149_263 and k141_160_83) or (k141_160_83 and k141_160_84 and k141_202_285) or (k141_149_261 and k141_149_262 and k141_149_263 and k141_160_83) or (k141_149_261 and k141_149_262 and k141_149_263 and k141_160_83 and k141_160_84).
- N,N'-diacetylchitobiose [periplasm] + Phosphoenolpyruvate [cytosol] -> Diacetylchitobiose-6-phosphate [cytosol] + Pyruvate [cytosol]. Chitobiose transport via PEP:Pyr PTS (periplasm), encoded by k141_160_83 or (k141_149_261 and k141_149_262 and k141_149_263 and k141_160_83 and k141_160_84).
- D-Fructose [periplasm] + Phosphoenolpyruvate [cytosol] -> D-Fructose 6-phosphate [cytosol] + Pyruvate [cytosol]. Fructose transport via PEP:Pyr PTS (f6p generating) (periplasm), encoded by (k141_149_180 and k141_149_181 and k141_149_182 and k141_160_84) or (k141_149_180 and k141_149_181 and k141_149_182 and k141_160_83 and k141_160_84).
- D-Fructose [periplasm] + Phosphoenolpyruvate [cytosol] -> D-Fructose 1-phosphate [cytosol] + Pyruvate [cytosol]. D-fructose transport via PEP:Pyr PTS (periplasm), encoded by (k141_160_83 and k141_206_84) or (k141_160_84 and k141_206_82 and k141_206_84) or (k141_160_83 and k141_160_84 and k141_206_82 and k141_206_84).
- Galactitol [periplasm] + Phosphoenolpyruvate [cytosol] -> Galactitol 1-phosphate [cytosol] + Pyruvate [cytosol]. Galactitol transport via PEP:Pyr PTS (periplasm), encoded by (k141_160_83 and k141_160_84 and k141_206_159 and k141_206_160) or (k141_160_83 and k141_160_84 and k141_206_159 and k141_206_160 and k141_206_161).
- D-Glucosamine [periplasm] + Phosphoenolpyruvate [cytosol] -> D-Glucosamine 6-phosphate [cytosol] + Pyruvate [cytosol]. D-glucosamine transport via PEP:Pyr PTS (periplasm), encoded by (k141_149_180 and k141_149_181 and k141_149_182 and k141_160_84) or (k141_149_180 and k141_149_181 and k141_149_182 and k141_160_83 and k141_160_84).
- D-Glucose [periplasm] + Phosphoenolpyruvate [cytosol] -> D-Glucose 6-phosphate [cytosol] + Pyruvate [cytosol]. D-glucose transport via PEP:Pyr PTS (periplasm), encoded by (k141_160_82 and k141_160_84) or (k141_160_82 and k141_160_83 and k141_160_84) or (k141_160_82 and k141_160_84 and k141_72_6) or (k141_149_180 and k141_149_181 and k141_149_182 and k141_160_84) or (k141_149_378 and k141_160_82 and k141_160_83 and k141_160_84) or (k141_160_82 and k141_160_83 and k141_160_84 and k141_72_6) or (k141_149_180 and k141_149_181 and k141_149_182 and k141_160_83 and k141_160_84).
- Maltose [periplasm] + Phosphoenolpyruvate [cytosol] -> Maltose 6'-phosphate [cytosol] + Pyruvate [cytosol]. Maltose transport via PEP:Pyr PTS (periplasm), encoded by (k141_160_82 and k141_160_84) or (k141_160_82 and k141_160_83 and k141_160_84) or (k141_149_378 and k141_160_82 and k141_160_83 and k141_160_84).
- 2(alpha-D-Mannosyl)-D-glycerate [periplasm] + Phosphoenolpyruvate [cytosol] -> 2(alpha-D-Mannosyl-6-phosphate)-D-glycerate [cytosol] + Pyruvate [cytosol]. 2-O-alpha-mannosyl-D-glycerate transport via PEP:Pyr PTS (periplasm), encoded by k141_160_83 and k141_160_84 and k141_206_84.
- D-Mannose [periplasm] + Phosphoenolpyruvate [cytosol] -> D-Mannose 6-phosphate [cytosol] + Pyruvate [cytosol]. D-mannose transport via PEP:Pyr PTS (periplasm), encoded by (k141_149_180 and k141_149_181 and k141_149_182 and k141_160_84) or (k141_149_180 and k141_149_181 and k141_149_182 and k141_160_83 and k141_160_84).
- D-Mannitol [periplasm] + Phosphoenolpyruvate [cytosol] -> D-Mannitol 1-phosphate [cytosol] + Pyruvate [cytosol]. Mannitol transport via PEP:Pyr PTS (periplasm), encoded by (k141_160_84 and k141_42_51) or (k141_160_83 and k141_160_84 and k141_42_51) or (k141_160_83 and k141_160_84 and k141_202_45 and k141_202_46) or (k141_160_83 and k141_160_84 and k141_202_296 and k141_202_297 and k141_202_298).
- Phosphoenolpyruvate [cytosol] + D-Sorbitol [periplasm] -> Pyruvate [cytosol] + D-Sorbitol 6-phosphate [cytosol]. D-sorbitol transport via PEP:Pyr PTS (periplasm), encoded by k141_160_83 and k141_160_84 and k141_202_296 and k141_202_297 and k141_202_298.
- Phosphoenolpyruvate [cytosol] + Sucrose [periplasm] -> Pyruvate [cytosol] + Sucrose 6-phosphate [cytosol]. Sucrose transport via PEP:Pyr  (periplasm), encoded by k141_111_33 or (k141_160_82 and k141_160_83 and k141_160_84) or (k141_160_71 and k141_160_82 and k141_160_83 and k141_160_84).
- Phosphoenolpyruvate [cytosol] + D-Tagatose [periplasm] -> Pyruvate [cytosol] + D-Tagatose-1-phosphate [cytosol]. D Tagatose transport via PEPPyr PTS periplasm, encoded by k141_160_83 and k141_206_82 and k141_206_84.
- Phosphoenolpyruvate [cytosol] + Trehalose [periplasm] -> Pyruvate [cytosol] + Alpha,alpha'-Trehalose 6-phosphate [cytosol]. Trehalose transport via PEP:Pyr PTS (periplasm) (EC 2.7.1.69), encoded by k141_125_19 or (k141_111_33 and k141_160_82 and k141_160_84) or (k141_160_82 and k141_160_83 and k141_160_84) or (k141_111_33 and k141_160_82 and k141_160_83 and k141_160_84).
- ATP [cytosol] + H2O [cytosol] + Phosphatidylglycerol (didodecanoyl, n-C12:0) [cytosol] -> ADP [cytosol] + H+ [cytosol] + Phosphatidylglycerol (didodecanoyl, n-C12:0) [periplasm] + Phosphate [cytosol]. Phosphatidylglycerol transport via ABC system (n-C12:0, periplasm), encoded by k141_140_20.
- ATP [cytosol] + H2O [cytosol] + Phosphatidylglycerol (ditetradecanoyl, n-C14:0) [cytosol] -> ADP [cytosol] + H+ [cytosol] + Phosphatidylglycerol (ditetradecanoyl, n-C14:0) [periplasm] + Phosphate [cytosol]. Phosphatidylglycerol transport via ABC system (n-C14:0, periplasm), encoded by k141_140_20.
- ATP [cytosol] + H2O [cytosol] + Phosphatidylglycerol (ditetradec-7-enoyl, n-C14:1) [cytosol] -> ADP [cytosol] + H+ [cytosol] + Phosphatidylglycerol (ditetradec-7-enoyl, n-C14:1) [periplasm] + Phosphate [cytosol]. Phosphatidylglycerol transport via ABC system (n-C14:1, periplasm), encoded by k141_140_20.
- ATP [cytosol] + H2O [cytosol] + Phosphatidylglycerol (dihexadecanoyl, n-C16:0) [cytosol] -> ADP [cytosol] + H+ [cytosol] + Phosphatidylglycerol (dihexadecanoyl, n-C16:0) [periplasm] + Phosphate [cytosol]. Phosphatidylglycerol transport via ABC system (n-C16:0, periplasm), encoded by k141_140_20.
- ATP [cytosol] + H2O [cytosol] + Phosphatidylglycerol (dihexadec-9-enoyl, n-C16:1) [cytosol] -> ADP [cytosol] + H+ [cytosol] + Phosphatidylglycerol (dihexadec-9-enoyl, n-C16:1) [periplasm] + Phosphate [cytosol]. Phosphatidylglycerol transport via ABC system (n-C16:1, periplasm), encoded by k141_140_20.
- ATP [cytosol] + H2O [cytosol] + Phosphatidylglycerol (dioctadecanoyl, n-C18:0) [cytosol] -> ADP [cytosol] + H+ [cytosol] + Phosphatidylglycerol (dioctadecanoyl, n-C18:0) [periplasm] + Phosphate [cytosol]. Phosphatidylglycerol transport via ABC system (n-C18:0, periplasm), encoded by k141_140_20.
- ATP [cytosol] + H2O [cytosol] + Phosphatidylglycerol (dioctadec-11-enoyl, n-C18:1) [cytosol] -> ADP [cytosol] + H+ [cytosol] + Phosphatidylglycerol (dioctadec-11-enoyl, n-C18:1) [periplasm] + Phosphate [cytosol]. Phosphatidylglycerol transport via ABC system (n-C18:1, periplasm), encoded by k141_140_20.
- ATP [cytosol] + H2O [cytosol] + Phosphatidylglycerophosphate (didodecanoyl, n-C12:0) [cytosol] -> ADP [cytosol] + H+ [cytosol] + Phosphatidylglycerophosphate (didodecanoyl, n-C12:0) [periplasm] + Phosphate [cytosol]. Phosphatidylglycerophosphate transport via ABC system (n-C12:0, periplasm), encoded by k141_140_20.
- ATP [cytosol] + H2O [cytosol] + Phosphatidylglycerophosphate (ditetradecanoyl, n-C14:0) [cytosol] -> ADP [cytosol] + H+ [cytosol] + Phosphatidylglycerophosphate (ditetradecanoyl, n-C14:0) [periplasm] + Phosphate [cytosol]. Phosphatidylglycerophosphate transport via ABC system (n-C14:0, periplasm), encoded by k141_140_20.
- ATP [cytosol] + H2O [cytosol] + Phosphatidylglycerophosphate (ditetradec-7-enoyl, n-C14:1) [cytosol] -> ADP [cytosol] + H+ [cytosol] + Phosphatidylglycerophosphate (ditetradec-7-enoyl, n-C14:1) [periplasm] + Phosphate [cytosol]. Phosphatidylglycerophosphate transport via ABC system (n-C14:1, periplasm), encoded by k141_140_20.
- ATP [cytosol] + H2O [cytosol] + Phosphatidylglycerophosphate (dihexadecanoyl, n-C16:0) [cytosol] -> ADP [cytosol] + H+ [cytosol] + Phosphatidylglycerophosphate (dihexadecanoyl, n-C16:0) [periplasm] + Phosphate [cytosol]. Phosphatidylglycerophosphate transport via ABC system (n-C16:0, periplasm), encoded by k141_140_20.
- ATP [cytosol] + H2O [cytosol] + Phosphatidylglycerophosphate (dihexadec-9-enoyl, n-C16:1) [cytosol] -> ADP [cytosol] + H+ [cytosol] + Phosphatidylglycerophosphate (dihexadec-9-enoyl, n-C16:1) [periplasm] + Phosphate [cytosol]. Phosphatidylglycerophosphate transport via ABC system (n-C16:1, periplasm), encoded by k141_140_20.
- ATP [cytosol] + H2O [cytosol] + Phosphatidylglycerophosphate (dioctadecanoyl, n-C18:0) [cytosol] -> ADP [cytosol] + H+ [cytosol] + Phosphatidylglycerophosphate (dioctadecanoyl, n-C18:0) [periplasm] + Phosphate [cytosol]. Phosphatidylglycerophosphate transport via ABC system (n-C18:0, periplasm), encoded by k141_140_20.
- ATP [cytosol] + H2O [cytosol] + Phosphatidylglycerophosphate (dioctadec-11-enoyl, n-C18:1) [cytosol] -> ADP [cytosol] + H+ [cytosol] + Phosphatidylglycerophosphate (dioctadec-11-enoyl, n-C18:1) [periplasm] + Phosphate [cytosol]. Phosphatidylglycerophosphate transport via ABC system (n-C18:1, periplasm), encoded by k141_140_20.
- 3 Sodium [periplasm] + Phosphate [periplasm] -> 3 Sodium [cytosol] + Phosphate [cytosol]. Phosphate transport in via three Na+ symporter (periplasm), encoded by k141_195_185.
- Sodium [periplasm] + (R)-Pantothenate [periplasm] -> Sodium [cytosol] + (R)-Pantothenate [cytosol]. Pantothenate sodium symporter (periplasm), encoded by k141_122_234.

Subsystem: Transport, Inner Membrane